Fatty acid biosynthesis in Pseudomonas putida KT2440
Subsystem of RA12 (SystemsBioinformatics/pub-data), a genome-scale metabolic model of Pseudomonas putida KT2440. It holds 36 reactions and 19 genes.

reaction | equation | compartment | EC | gene rule | PMID
R00742: acetyl-CoA:carbon-dioxide ligase (ADP-forming) | ATP + Acetyl-CoA + HCO3- <-> ADP + Orthophosphate + Malonyl-CoA | system | 6.4.1.2 | PP_0558 or PP_1607 or PP_1996 or PP_0559 | -
R01626: Malonyl-CoA:[acyl-carrier-protein] S-malonyltransferase | Malonyl-CoA + Acyl-carrier protein <-> CoA + Malonyl-[acyl-carrier protein] | system | 2.3.1.39, 2.3.1.85, 2.3.1.86, 2.3.1.- | PP_1913 | -
R04355: Acyl-[acyl-carrier-protein]:malonyl-[acyl-carrier-protein] C-acyltransferase (decarboxylating) | Malonyl-[acyl-carrier protein] + Acetyl-[acyl-carrier protein] <-> CO2 + Acyl-carrier protein + Acetoacetyl-[acp] | system | 2.3.1.41, 2.3.1.85, 2.3.1.86, 2.3.1.179 | PP_4175 or PP_1916 or PP_3303 | -
R04726: dodecanoyl-[acyl-carrier-protein]:malonyl-[acyl-carrier-protein] C-acyltransferase (decarboxylating) | Malonyl-[acyl-carrier protein] + Dodecanoyl-[acyl-carrier protein] <-> CO2 + Acyl-carrier protein + 3-Oxotetradecanoyl-[acp] | system | 2.3.1.41, 2.3.1.85, 2.3.1.86, 2.3.1.179 | PP_4175 or PP_1916 or PP_3303 | -
R04952: butyryl-[acyl-carrier protein]:malonyl-[acyl-carrier-protein] C-acyltransferase (decarboxylating) | Malonyl-[acyl-carrier protein] + Butyryl-[acp] <-> CO2 + Acyl-carrier protein + 3-Oxohexanoyl-[acp] | system | 2.3.1.41, 2.3.1.85, 2.3.1.86, 2.3.1.179 | PP_4175 or PP_1916 or PP_3303 | -
R04957: hexanoyl-[acyl-carrier protein]:malonyl-[acyl-carrier-protein] C-acyltransferase (decarboxylating) | Malonyl-[acyl-carrier protein] + Hexanoyl-[acp] <-> CO2 + Acyl-carrier protein + 3-Oxooctanoyl-[acp] | system | 2.3.1.41, 2.3.1.85, 2.3.1.86, 2.3.1.179 | PP_4175 or PP_1916 or PP_3303 | -
R04960: Octanoyl-[acyl-carrier protein]:malonyl-[acyl-carrier-protein] C-acyltransferase (decarboxylating) | Malonyl-[acyl-carrier protein] + Octanoyl-[acp] <-> CO2 + Acyl-carrier protein + 3-Oxodecanoyl-[acp] | system | 2.3.1.41, 2.3.1.85, 2.3.1.86, 2.3.1.179 | PP_4175 or PP_1916 or PP_3303 | -
R04963: Decanoyl-[acyl-carrier protein]:malonyl-[acyl-carrier-protein] C-acyltransferase (decarboxylating) | Malonyl-[acyl-carrier protein] + Decanoyl-[acp] <-> CO2 + Acyl-carrier protein + 3-Oxododecanoyl-[acp] | system | 2.3.1.41, 2.3.1.85, 2.3.1.86, 2.3.1.179 | PP_4175 or PP_1916 or PP_3303 | -
R04968: Tetradecanoyl-[acyl-carrier protein]:malonyl-[acyl-carrier-protein] C-acyltransferase (decarboxylating) | Malonyl-[acyl-carrier protein] + Tetradecanoyl-[acp] <-> CO2 + Acyl-carrier protein + 3-Oxohexadecanoyl-[acp] | system | 2.3.1.41, 2.3.1.85, 2.3.1.86, 2.3.1.179 | PP_4175 or PP_1916 or PP_3303 | -
R04543: (3R)-3-Hydroxypalmitoyl-[acyl-carrier-protein]:NADP+ oxidoreductase | NADP+ + (3R)-3-Hydroxypalmitoyl-[acyl-carrier protein] <-> NADPH + H+ + 3-Oxohexadecanoyl-[acp] | system | 1.1.1.100, 2.3.1.85, 2.3.1.86, 2.3.1.- | PP_0581 or PP_1852 or PP_1914 or PP_2540 or PP_2783 | -
R04964: (3R)-3-Hydroxydodecanoyl-[acyl-carrier-protein]:NADP+ oxidoreductase | NADP+ + (R)-3-Hydroxydodecanoyl-[acp] <-> NADPH + H+ + 3-Oxododecanoyl-[acp] | system | 1.1.1.100, 2.3.1.85, 2.3.1.86, 2.3.1.- | PP_0581 or PP_1852 or PP_1914 or PP_2540 or PP_2783 | -
R04534: (3R)-3-Hydroxydecanoyl-[acyl-carrier-protein]:NADP+ oxidoreductase | NADP+ + (3R)-3-Hydroxydecanoyl-[acyl-carrier protein] <-> NADPH + 3-Oxodecanoyl-[acp] | system | 1.1.1.100, 2.3.1.85, 2.3.1.86, 2.3.1.- | PP_0581 or PP_1852 or PP_1914 or PP_2540 or PP_2783 | -
R04536: (3R)-3-Hydroxyoctanoyl-[acyl-carrier-protein]:NADP+ oxidoreductase | NADP+ + (3R)-3-Hydroxyoctanoyl-[acyl-carrier protein] <-> NADPH + H+ + 3-Oxooctanoyl-[acp] | system | 1.1.1.100, 2.3.1.85, 2.3.1.86, 2.3.1.- | PP_0581 or PP_1852 or PP_1914 or PP_2540 or PP_2783 | -
R04953: (3R)-3-Hydroxyhexanoyl-[acyl-carrier-protein]:NADP+ oxidoreductase | NADP+ + (R)-3-Hydroxyhexanoyl-[acp] <-> NADPH + H+ + 3-Oxohexanoyl-[acp] | system | 1.1.1.100, 2.3.1.85, 2.3.1.86, 2.3.1.- | PP_0581 or PP_1852 or PP_1914 or PP_2540 or PP_2783 | -
R04566: (3R)-3-Hydroxytetradecanoyl-[acyl-carrier-protein]:NADP+ oxidoreductase | NADP+ + (3R)-3-Hydroxytetradecanoyl-[acyl-carrier protein] <-> NADPH + H+ + 3-Oxotetradecanoyl-[acp] | system | 1.1.1.100, 2.3.1.85, 2.3.1.86, 2.3.1.- | PP_0581 or PP_1852 or PP_1914 or PP_2540 or PP_2783 | -
R04533: (3R)-3-Hydroxybutanoyl-[acyl-carrier protein]:NADP+ oxidoreductase | NADP+ + (3R)-3-Hydroxybutanoyl-[acyl-carrier protein] <-> NADPH + H+ + Acetoacetyl-[acp] | system | 1.1.1.100, 2.3.1.85, 2.3.1.86, 2.3.1.- | PP_0581 or PP_1852 or PP_1914 or PP_2540 or PP_2783 | -
R10707: acetyl-CoA:malonyl-[acyl-carrier protein] C-acetyltransferase (decarboxylating) | Acetyl-CoA + Malonyl-[acyl-carrier protein] <-> CoA + CO2 + Acetoacetyl-[acp] | system | 2.3.1.180 | PP_4379 | -
R07762: 3oxoacyl-acp synthase (c18:0) | Malonyl-[acyl-carrier protein] + Hexadecanoyl-[acp] -> CO2 + Acyl-carrier protein + 3-Oxostearoyl-[acp] | system | 2.3.1.41, 2.3.1.179, 2.3.1.199, 2.3.1.- | PP_4175 or PP_1916 or PP_3303 | -
R07763: 3oxoacyl-acp reductase (c18:0) | NADPH + H+ + 3-Oxostearoyl-[acp] <-> NADP+ + (R)-3-Hydroxyoctadecanoyl-[acp] | system | 1.1.1.100, 2.3.1.- | PP_0581 or PP_1852 or PP_1914 or PP_2540 or PP_2783 | -
R07764: 3hydroxyacyl-acp dehydratase (c18:0) | (R)-3-Hydroxyoctadecanoyl-[acp] <-> H2O + (2E)-Octadecenoyl-[acp] | system | 2.3.1.-, 4.2.1.- | PP_1602 | -
R01280: Palmitate:CoA ligase (AMP-forming) | ATP + CoA + Hexadecanoic acid <-> Diphosphate + AMP + Palmitoyl-CoA | system | 6.2.1.3 | PP_4549 or PP_4550 | -
R04428: (3R)-3-Hydroxybutanoyl-[acyl-carrier-protein] hydro-lyase | (3R)-3-Hydroxybutanoyl-[acyl-carrier protein] <-> H2O + But-2-enoyl-[acyl-carrier protein] | system | 2.3.1.85, 2.3.1.86, 2.3.1.-, 4.2.1.59 | PP_4174 or PP_1602 | -
R04429: butyryl-[acp]:NAD+ trans-2-oxidoreductase | NAD+ + Butyryl-[acp] <-> NADH + H+ + But-2-enoyl-[acyl-carrier protein] | system | 1.3.1.9, 2.3.1.- | PP_4635 | -
R04535: (3R)-3-Hydroxybutanoyl-[acyl-carrier-protein] hydro-lyase | (3R)-3-Hydroxydecanoyl-[acyl-carrier protein] <-> H2O + trans-Dec-2-enoyl-[acp] | system | 2.3.1.85, 2.3.1.86, 2.3.1.-, 4.2.1.59 | PP_4174 or PP_1602 | -
R04961: decanoyl-[acp]:NAD+ trans-2-oxidoreductase | NAD+ + Decanoyl-[acp] <-> NADH + H+ + trans-Dec-2-enoyl-[acp] | system | 1.3.1.9, 2.3.1.- | PP_4635 | -
R07639: decenoyl-[acyl-carrier-protein] Delta2-trans-Delta3-cis-isomerase | trans-Dec-2-enoyl-[acp] <-> cis-Dec-3-enoyl-[acp] | system | 5.3.3.14 | PP_4174 | -
R04537: (3R)-3-Hydroxybutanoyl-[acyl-carrier-protein] hydro-lyase; | (3R)-3-Hydroxyoctanoyl-[acyl-carrier protein] <-> H2O + trans-Oct-2-enoyl-[acp] | system | 2.3.1.85, 2.3.1.86, 2.3.1.-, 4.2.1.59 | PP_4174 or PP_1602 | -
R04958: octanoyl-[acp]:NAD+ trans-2-oxidoreductase | NAD+ + Octanoyl-[acp] <-> NADH + H+ + trans-Oct-2-enoyl-[acp] | system | 1.3.1.9, 2.3.1.- | PP_4635 | -
R04544: (3R)-3-hydroxypalmitoyl-[acyl-carrier-protein] hydro-lyase | (3R)-3-Hydroxypalmitoyl-[acyl-carrier protein] <-> H2O + trans-Hexadec-2-enoyl-[acp] | system | 2.3.1.85, 2.3.1.86, 2.3.1.-, 4.2.1.59 | PP_4174 or PP_1602 | -
R04969: hexadecanoyl-[acp]:NAD+ trans-2-oxidoreductase | NAD+ + Hexadecanoyl-[acp] <-> NADH + H+ + trans-Hexadec-2-enoyl-[acp] | system | 1.3.1.9, 2.3.1.- | PP_4635 | -
R04568: (3R)-3-Hydroxypalmitoyl-[acyl-carrier-protein] hydro-lyase | (3R)-3-Hydroxytetradecanoyl-[acyl-carrier protein] <-> H2O + trans-Tetradec-2-enoyl-[acp] | system | 2.3.1.85, 2.3.1.86, 2.3.1.-, 4.2.1.59 | PP_4174 or PP_1602 | -
R04966: tetradecanoyl-[acp]:NAD+ trans-2-oxidoreductase | NAD+ + Tetradecanoyl-[acp] <-> NADH + H+ + trans-Tetradec-2-enoyl-[acp] | system | 1.3.1.9, 2.3.1.- | PP_4635 | -
R04724: dodecanoyl-[acp]:NAD+ trans-2-oxidoreductase | NAD+ + Dodecanoyl-[acyl-carrier protein] <-> NADH + H+ + trans-Dodec-2-enoyl-[acp] | system | 1.3.1.9, 2.3.1.- | PP_4635 | -
R04965: (3R)-3-Hydroxybutanoyl-[acyl-carrier-protein] hydro-lyase | (R)-3-Hydroxydodecanoyl-[acp] <-> H2O + trans-Dodec-2-enoyl-[acp] | system | 2.3.1.85, 2.3.1.86, 2.3.1.-, 4.2.1.59 | PP_4174 or PP_1602 | -
R04954: (3R)-3-Hydroxybutanoyl-[acyl-carrier-protein] hydro-lyase | (R)-3-Hydroxyhexanoyl-[acp] <-> H2O + trans-Hex-2-enoyl-[acp] | system | 2.3.1.85, 2.3.1.86, 2.3.1.-, 4.2.1.59 | PP_4174 or PP_1602 | -
R04955: hexanoyl-[acp]:NAD+ trans-2-oxidoreductase | NAD+ + Hexanoyl-[acp] <-> NADH + H+ + trans-Hex-2-enoyl-[acp] | system | 1.3.1.9, 2.3.1.- | PP_4635 | -